One subsystem of Model Exported from COBRA Toolbox (emilpaulitz/PCM), a genome-scale metabolic model of an organism or community that the file does not name: 8 reactions and 4 genes.

reaction | equation | compartment | EC | gene rule | PMID
D-Fructose 6-phosphate:D-glyceraldehyde-3-phosphate glycolaldehyde transferase | D-Fructose 6-phosphate + Glyceraldehyde 3-phosphate + 0.173307 prot_G00522 -> 2 H+, proton + Xylulose 5-phosphate + Erythrose 4-phosphate | chloroplast | 2.2.1.1 | ATKyr_1_2G45670 | -
D-Fructose 6-phosphate:D-glyceraldehyde-3-phosphate glycolaldehyde transferase (reversible) | 2 H+, proton + Xylulose 5-phosphate + Erythrose 4-phosphate + 0.173307 prot_G00522 -> D-Fructose 6-phosphate + Glyceraldehyde 3-phosphate | chloroplast | 2.2.1.1 | ATKyr_1_2G45670 | -
D-Fructose 6-phosphate:D-glyceraldehyde-3-phosphate glycolaldehyde transferase | D-Fructose 6-phosphate + Glyceraldehyde 3-phosphate + 0.173354 prot_G00903 -> 2 H+, proton + Xylulose 5-phosphate + Erythrose 4-phosphate | chloroplast | 2.2.1.1 | ATKyr_1_3G55550 | -
D-Fructose 6-phosphate:D-glyceraldehyde-3-phosphate glycolaldehyde transferase (reversible) | 2 H+, proton + Xylulose 5-phosphate + Erythrose 4-phosphate + 0.173354 prot_G00903 -> D-Fructose 6-phosphate + Glyceraldehyde 3-phosphate | chloroplast | 2.2.1.1 | ATKyr_1_3G55550 | -
sedoheptulose-7-phosphate:D-glyceraldehyde-3-phosphate glyceronetransferase (reversible) | D-Fructose 6-phosphate + Erythrose 4-phosphate + 0.496039 prot_G01338 -> 2 H+, proton + Glyceraldehyde 3-phosphate + Sedoheptulose 7-phosphate | chloroplast | 2.2.1.2 | ATKyr_1_5G21210 | -
sedoheptulose-7-phosphate:D-glyceraldehyde-3-phosphate glyceronetransferase | 2 H+, proton + Glyceraldehyde 3-phosphate + Sedoheptulose 7-phosphate + 0.850897 prot_G01338 -> D-Fructose 6-phosphate + Erythrose 4-phosphate | chloroplast | 2.2.1.2 | ATKyr_1_5G21210 | -
D-Ribulose-5-phosphate 3-epimerase (reversible) | Xylulose 5-phosphate + 0.000975235 prot_G01289 -> Ribulose 5-phosphate | chloroplast | 5.1.3.1 | ATKyr_1_5G60110 | -
D-Ribulose-5-phosphate 3-epimerase | Ribulose 5-phosphate + 0.000975235 prot_G01289 -> Xylulose 5-phosphate | chloroplast | 5.1.3.1 | ATKyr_1_5G60110 | -

Subsystem: MetaCyc:pentose phosphate pathway (non-oxidative branch) I